One subsystem of KBase model GCF_000240075.2, a genome-scale metabolic model of Flavobacterium columnare ATCC 49512: 4 reactions and 7 genes.
The model file names no subsystems; reactions are grouped by the subsystem or pathway that their identifiers have in BiGG, VMH, KEGG or MetaCyc, so a group may be only a fragment of its pathway.

reaction | equation | compartment | EC | gene rule | PMID
aldehyde dehydrogenase (glyoxylate, NAD) | H2O + NAD + Glyoxalate ⇌ NADH + 2 H+ + Oxalate | cytosol | - | FCOL_RS01470 | -
hydrogen-peroxide:hydrogen-peroxide oxidoreductase | 2 H2O2 → 2 H2O + O2 | cytosol | 1.11.1.21, 1.11.1.6 | FCOL_RS02845 and FCOL_RS05935 and FCOL_RS02850 and FCOL_RS01315 | -
Formate:NAD+ oxidoreductase | NAD + Formate → NADH + CO2 | cytosol | 1.17.1.9, 1.2.1.2 | FCOL_RS02180 | -
2-Phosphoglycolate phosphohydrolase | H2O + 2-Phosphoglycolate → Phosphate + Glycolate | cytosol | 3.1.3.18 | FCOL_RS01885 | -

Subsystem: Glyoxylate and dicarboxylate metabolism